KBase model GCF_002211785.1: Phenylalanine metabolism
Organism: Francisella halioticida
4 reactions and 4 genes.
The model file names no subsystems; reactions are grouped by the subsystem or pathway that their identifiers have in BiGG, VMH, KEGG or MetaCyc, so a group may be only a fragment of its pathway.

1. 2-phenylacetamide amidohydrolase, EC 3.5.1.4
   H2O + H+ + 2-Phenylacetamide ⇌ NH3 + PACT  (cytosol)
   Genes: CDV26_RS06555

2. (S)-3-hydroxyacyl-CoA:NAD+ oxidoreductase, EC 1.1.1.157, 1.1.1.35
   NAD + 4 H+ + (3S)-3-Hydroxyadipyl-CoA ⇌ NADH + 3-Oxoadipyl-CoA  (cytosol)
   Genes: CDV26_RS09205

3. 2-oxopent-4-enoate hydratase, EC 4.2.1.80
   H2O + Oxopent-4-enoate → 4-Hydroxy-2-oxovalerate  (cytosol)
   Genes: CDV26_RS06115

4. L-Phenylalanine:2-oxoglutarate aminotransferase, EC 2.6.1.1, 2.6.1.5, 2.6.1.57
   2-Oxoglutarate + L-Phenylalanine ⇌ L-Glutamate + Phenylpyruvate  (cytosol)
   Genes: CDV26_RS04095